AGORA2 Escherichia coli LCT EC106: Galactose metabolism
Organism: Escherichia coli LCT EC106
15 reactions and 25 genes.

1. galactose-6-phosphate isomerase, EC 5.3.1.26
   6-Phospho-D-galactose <-> D-Tagatose 6-phosphate  (cytosol)
   Genes: UW5_RS0114080 or WP_000151731.1
   MetaNetX MNXR55526

2. Galactitol-1-phosphate dehydrogenase, EC 1.1.1.251
   Galactitol 1-phosphate + NAD+ <-> H+ + NADH + D-Tagatose 6-phosphate  (cytosol)
   Genes: (UW5_RS0101975 or WP_000844230.1) or (WP_000844230.1 or UW5_RS0101975)
   MetaNetX MNXR2713

3. galactonate dehydratase, EC 4.2.1.6
   D-Galactonate -> 2-Dehydro-3-deoxy-D-galactonate + H2O  (cytosol)
   Genes: UW5_RS0116915 or UW5_RS0116915
   MetaNetX MNXR2500

4. 2-dehydro-3-deoxygalactonokinase, EC 2.7.1.58
   2-Dehydro-3-deoxy-D-galactonate + ATP -> 2-Dehydro-3-deoxy-D-galactonate 6-phosphate + ADP + H+  (cytosol)
   Genes: UW5_RS0117685 or UW5_RS0116925
   MetaNetX MNXR33792

5. 2-dehydro-3-deoxy-6-phosphogalactonate aldolase, EC 4.1.2.21
   2-Dehydro-3-deoxy-D-galactonate 6-phosphate <-> Glyceraldehyde 3-phosphate + Pyruvate  (cytosol)
   Genes: (UW5_RS0116920 or UW5_RS0117680) or UW5_RS0121715
   MetaNetX MNXR55208

6. Tagatose-bisphosphate aldolase, EC 4.1.2.40
   D-Tagatose 1,6-biphosphate <-> Dihydroxyacetone phosphate + Glyceraldehyde 3-phosphate  (cytosol)
   Genes: UW5_RS0122080
   MetaNetX MNXR51075

7. galactitol-1-phosphate:NAD+ oxidoreductase
   Galactitol 1-phosphate + NAD+ <-> L-Tagatose 6-phosphate + NADH  (cytosol)
   Genes: UW5_RS0101975 or WP_000844230.1

8. 3-Ketolactose galactohydrolase
   3-Ketolactose + H2O <-> 3-Keto-beta-D-galactose + beta D-glucose  (cytosol)
   Genes: UW5_RS0123785 or WP_000177874.1

9. b-galactosidase, EC 3.2.1.23
   H2O + Lactose -> D-Galactose + D-glucose  (cytosol)
   Genes: (WP_000177874.1 or UW5_RS0123785) or (UW5_RS0123785 or WP_000177874.1)
   MetaNetX MNXR93705

10. Galactokinase, EC 2.7.1.6
   ATP + D-Galactose -> ADP + D-galactopyranose 1-phosphate + H+  (cytosol)
   Genes: WP_000053414.1 or UW5_RS0119265
   MetaNetX MNXR32659

11. Galactose-1-Phosphate Uridylyltransferase, EC 2.7.7.10, 2.7.7.64
   D-galactopyranose 1-phosphate + H+ + UTP <-> Diphosphate + UDP-D-galactose(2-)  (cytosol)
   Genes: UW5_RS0119270 or WP_000191503.1
   Rhea 14212; KEGG R00502; MetaNetX MNXR100014

12. UDPglucose 4-Epimerase, EC 5.1.3.2
   UDPglucose <-> UDP-D-galactose(2-)  (cytosol)
   Genes: UW5_RS0119275 or UW5_RS0101720 or WP_001265443.1
   KEGG R00291; MetaNetX MNXR105057

13. UDPglucose-Hexose-1-Phosphate Uridylyltransferase, EC 2.7.7.12
   D-galactopyranose 1-phosphate + UDPglucose <-> D-Glucose 1-phosphate + UDP-D-galactose(2-)  (cytosol)
   KEGG R00955; MetaNetX MNXR105090

14. UTP-Glucose-1-Phosphate Uridylyltransferase, EC 2.7.7.9
   D-Glucose 1-phosphate + H+ + UTP <-> Diphosphate + UDPglucose  (cytosol)
   Genes: UW5_RS0107300 or WP_000183060.1 or WP_000718995.1 or UW5_RS0101750
   MetaNetX MNXR69105

15. 1,4-Lactone hydroxyacylhydrolase
   1,4-Lactone + H2O <-> 4-Hydroxyacid + H+  (cytosol)
   Genes: WP_000635528.1